Terpenoid backbone biosynthesis in Staphylococcus aureus M1
Subsystem of AGORA2 Staphylococcus aureus M1, a genome-scale metabolic model of Staphylococcus aureus M1, version 2.01. It holds 7 reactions and 5 genes.

reaction | equation | compartment | EC | gene rule | PMID
GGTT: geranylgeranyltranstransferase | 2-trans,6-trans,10-trans-geranylgeranyl diphosphate(3-) + Isopentenyl diphosphate -> all-trans-Pentaprenyl diphosphate + Diphosphate | cytosol | 2.5.1.81 | BN843_RS07400 or BN843_RS07410 | -
PPTT: trans-pentaprenyltranstransferase | Isopentenyl diphosphate + all-trans-Pentaprenyl diphosphate -> all-trans-Hexaprenyl diphosphate + Diphosphate | cytosol | 2.5.1.90 | BN843_RS07400 or BN843_RS07410 | -
HEXTT: trans-hexaprenyltranstransferase | all-trans-Hexaprenyl diphosphate + Isopentenyl diphosphate -> all-trans-Heptaprenyl diphosphate + Diphosphate | cytosol | 2.5.1.30 | BN843_RS07410 and BN843_RS07400 | -
HETT: all-trans-Heptaprenyltransferase | all-trans-Heptaprenyl diphosphate + Isopentenyl diphosphate -> all-trans-Octaprenyl diphosphate + Diphosphate | cytosol | 2.5.1.90 | - | -
MEPCT: 2-C-methyl-D-erythritol 4-phosphate cytidylyltransferase | 2-C-methyl-D-erythritol 4-phosphate + CTP + H+ -> 4-(cytidine 5-diphospho)-2-C-methyl-D-erythritol + Diphosphate | cytosol | 2.7.7.60 | BN843_RS01310 or BN843_RS01330 | -
CDPMEK: 4-(cytidine 5-diphospho)-2-C-methyl-D-erythritol kinase | 4-(cytidine 5-diphospho)-2-C-methyl-D-erythritol + ATP -> 2-phospho-4-(cytidine 5-diphospho)-2-C-methyl-D-erythritol + ADP + H+ | cytosol | 2.7.1.148 | BN843_RS02510 | -
PREN: prenyl transferase | Farnesyl diphosphate + 4 Isopentenyl diphosphate -> all-trans-Heptaprenyl diphosphate + 4 Diphosphate | cytosol | 2.5.1.30 | - | -

Genes: BN843_RS02510, BN843_RS07400, BN843_RS07410, BN843_RS01310, BN843_RS01330